One subsystem of Path2Models BMID000000140438, a genome-scale metabolic model of Paenibacillus polymyxa (strain SC2): 16 reactions and 13 genes.
The model assigns no subsystems; reactions are grouped by the KEGG pathway of their KEGG reaction, so a group may be only a fragment of its pathway. Arrows are two-way because the pipeline did not curate directions.

reaction | equation | compartment | EC | gene rule | PMID
2-polyprenylphenol,NADPH:oxygen oxidoreductase (6-hydroxylating) | H2O + NADP(+) + 2-Polyprenyl-6-hydroxyphenol <=> H(+) + dioxygen + 2-Polyprenylphenol + NADPH | intracellular | - | PPSC2_c5037 | -
4-hydroxy-3-polyprenylbenzoate carboxy-lyase | H(+) + 4-Hydroxy-3-polyprenylbenzoate <=> CO(2) + 2-Polyprenylphenol | intracellular | 4.1.1.- | PPSC2_c0409 or PPSC2_c3120 | -
3-octaprenyl-4-hydroxybenzoate carboxy-lyase | H(+) + 4-hydroxy-3-octaprenylbenzoate <=> CO(2) + 2-octaprenylphenol | intracellular | 4.1.1.- | PPSC2_c0409 or PPSC2_c3120 or MetaCyc_GBY1_457_MONOMER or MetaCyc_GBY1_3213_MONOMER or MetaCyc_GBY1_4508_MONOMER | -
R04987 | 3-(all-trans-octaprenyl)benzene-1,2-diol + H2O + NADP(+) <=> H(+) + 2-octaprenylphenol + dioxygen + NADPH | intracellular | 1.14.13.- | PPSC2_c5037 or MetaCyc_GBY1_5187_MONOMER | -
R06859 | H(+) + Phylloquinone + S-adenosyl-L-homocysteine <=> S-adenosyl-L-methionine + demethylphylloquinone | intracellular | 2.1.1.163 | PPSC2_c3122 | -
S-adenosyl-L-methione:demethylmenaquinone methyltransferase | H(+) + S-adenosyl-L-homocysteine + Menaquinone <=> S-adenosyl-L-methionine + 2-Demethylmenaquinone | intracellular | 2.1.1.163 | PPSC2_c3122 | -
R08774 | S-adenosyl-L-homocysteine + 2-Polyprenyl-3-methyl-6-methoxy-1,4-benzoquinone <=> S-adenosyl-L-methionine + 2-Polyprenyl-6-methoxy-1,4-benzoquinone | intracellular | 2.1.1.201 | PPSC2_c3122 | -
methyltransferase | H(+) + S-adenosyl-L-homocysteine + 2-Octaprenyl-3-methyl-6-methoxy-1,4-benzoquinone <=> S-adenosyl-L-methionine + 6-methoxy-2-octaprenyl-1,4-benzoquinone | intracellular | 2.1.1.163, 2.1.1.201 | PPSC2_c3122 | -
S-adenosyl-L-methionine:3-(all-trans-octaprenyl)benzene-1,2-diol 2-O-methyltransferase | H(+) + 2-methoxy-6-(all-trans-octaprenyl)phenol + S-adenosyl-L-homocysteine <=> S-adenosyl-L-methionine + 3-(all-trans-octaprenyl)benzene-1,2-diol | intracellular | 2.1.1.222, 2.1.1.64 | MetaCyc_GBY1_995_MONOMER | -
NADH:menaquinone oxidoreductase | H(+) + NADH(2-) + Menaquinone <=> NAD(+) + Menaquinol | intracellular | 1.6.5.2 | PPSC2_c0735 or PPSC2_c2026 | -
NADH:phylloquinone oxidoreductase | H(+) + NADH(2-) + Phylloquinone <=> phyllohydroquinone + NAD(+) | intracellular | 1.6.5.2 | PPSC2_c0735 or PPSC2_c2026 | -
L-tyrosine:2-oxoglutarate aminotransferase | 2-oxoglutarate + L-tyrosine zwitterion <=> 3-(4-hydroxyphenyl)pyruvate + L-glutamate | intracellular | 2.6.1.1, 2.6.1.5, 2.6.1.57, 2.6.1.9 | PPSC2_c3106 | -
Polyisopentenylpyrolinate:4-hydroxybenzoate nonaprenyltransferase | H(+) + diphosphate(3-) + 4-Hydroxy-3-polyprenylbenzoate <=> 4-hydroxybenzoate + all-trans-Polyprenyl diphosphate | intracellular | 2.5.1.-, 2.5.1.39 | PPSC2_c3121 | -
all-trans-octaprenyl-diphosphate:4-hydroxybenzoate 3-octaprenyltransferase | 4-hydroxybenzoate + all-trans-Octaprenyl diphosphate <=> diphosphate(3-) + 4-hydroxy-3-octaprenylbenzoate | intracellular | 2.5.1.-, 2.5.1.39 | PPSC2_c3121 | -
solanesyl-diphosphate:4-hydroxybenzoate nonaprenyltransferase | H(+) + diphosphate(3-) + nonaprenyl-4-hydroxybenzoate <=> 4-hydroxybenzoate + Solanesyl diphosphate | intracellular | 2.5.1.39 | - | -
R05616 | all-trans-Hexaprenyl diphosphate + 4-hydroxybenzoate <=> diphosphate(3-) + 3-hexaprenyl-4-hydroxybenzoate | intracellular | 2.5.1.-, 2.5.1.39 | - | -

Genes: PPSC2_c5037, MetaCyc_GBY1_5187_MONOMER, PPSC2_c0409, PPSC2_c3120, MetaCyc_GBY1_457_MONOMER, MetaCyc_GBY1_3213_MONOMER, MetaCyc_GBY1_4508_MONOMER, PPSC2_c3121, PPSC2_c3122, PPSC2_c0735, PPSC2_c2026, PPSC2_c3106, MetaCyc_GBY1_995_MONOMER

Subsystem: Ubiquinone and other terpenoid-quinone biosynthesis